Glycerophospholipid metabolism in an organism or community that the file does not name
Subsystem of A_odontolyticus (behzadk/ParaGEM), a genome-scale metabolic model of an organism or community that the file does not name. It holds 48 reactions and 12 genes.
The model file names no subsystems; reactions are grouped by the subsystem or pathway that their identifiers have in BiGG, VMH, KEGG or MetaCyc, so a group may be only a fragment of its pathway.

- 2-Acyl-sn-glycero-3-phosphoethanolamine (n-C12:0) + ATP + Dodecanoate (n-C12:0) => AMP + Phosphatidylethanolamine (didodecanoyl, n-C12:0) + Diphosphate in the cytosol. 2-acyl-glycerophospho-ethanolamine acyltransferase (n-C12:0), encoded by EDN79947_1.
- 2-Acyl-sn-glycero-3-phosphoethanolamine (n-C14:0) + ATP + Tetradecanoate (n-C14:0) => AMP + Phosphatidylethanolamine (ditetradecanoyl, n-C14:0) + Diphosphate in the cytosol. 2-acyl-glycerophospho-ethanolamine acyltransferase (n-C14:0), encoded by EDN79947_1.
- 2-Acyl-sn-glycero-3-phosphoethanolamine (n-C14:1) + ATP + Tetradecenoate (n-C14:1) => AMP + Phosphatidylethanolamine (ditetradec-7-enoyl, n-C14:1) + Diphosphate in the cytosol. 2-acyl-glycerophospho-ethanolamine acyltransferase (n-C14:1), encoded by EDN79947_1.
- 2-Acyl-sn-glycero-3-phosphoethanolamine (n-C18:0) + ATP + Octadecanoate (n-C18:0) => AMP + Phosphatidylethanolamine (dioctadecanoyl, n-C18:0) + Diphosphate in the cytosol. 2-acyl-glycerophospho-ethanolamine acyltransferase (n-C18:0) (EC 2.3.1.40), encoded by EDN79947_1.
- 2-Acyl-sn-glycero-3-phosphoethanolamine (n-C18:1) + ATP + Octadecenoate (n-C18:1) => AMP + Phosphatidylethanolamine (dioctadec-11-enoyl, n-C18:1) + Diphosphate in the cytosol. 2-acyl-glycerophospho-ethanolamine acyltransferase (n-C18:1), encoded by EDN79947_1.
- 2-Acyl-sn-glycero-3-phosphoglycerol (n-C12:0) + ATP + Dodecanoate (n-C12:0) => AMP + Phosphatidylglycerol (didodecanoyl, n-C12:0) + Diphosphate in the cytosol. 2-acyl-glycerophospho-glycerol acyltransferase (n-C12:0), encoded by EDN79947_1.
- 2-Acyl-sn-glycero-3-phosphoglycerol (n-C14:0) + ATP + Tetradecanoate (n-C14:0) => AMP + Phosphatidylglycerol (ditetradecanoyl, n-C14:0) + Diphosphate in the cytosol. 2-acyl-glycerophospho-glycerol acyltransferase (n-C14:0), encoded by EDN79947_1.
- 2-Acyl-sn-glycero-3-phosphoglycerol (n-C14:1) + ATP + Tetradecenoate (n-C14:1) => AMP + Phosphatidylglycerol (ditetradec-7-enoyl, n-C14:1) + Diphosphate in the cytosol. 2-acyl-glycerophospho-glycerol acyltransferase (n-C14:1), encoded by EDN79947_1.
- 2-Acyl-sn-glycero-3-phosphoglycerol (n-C18:1) + ATP + Octadecenoate (n-C18:1) => AMP + Phosphatidylglycerol (dioctadec-11-enoyl, n-C18:1) + Diphosphate in the cytosol. 2-acyl-glycerophospho-glycerol acyltransferase (n-C18:1), encoded by EDN79947_1.
- 1,2-Diacyl-sn-glycerol (dihexadecanoyl, n-C16:0) + ATP => ADP + H+ + 1,2-dihexadecanoyl-sn-glycerol 3-phosphate in the cytosol. Diacylglycerol kinase (n-C16:0) (EC 2.7.1.107), no gene assigned.
- CTP + H+ + 1,2-dihexadecanoyl-sn-glycerol 3-phosphate => CDP-1,2-dihexadecanoylglycerol + Diphosphate in the cytosol. CDP-diacylglycerol synthetase (n-C16:0) (EC 2.7.7.41), encoded by EDN81208_1.
- CDP-1,2-dihexadecanoylglycerol + Glycerol 3-phosphate => CMP + H+ + Phosphatidylglycerophosphate (dihexadecanoyl, n-C16:0) in the cytosol. Phosphatidylglycerol synthase (n-C16:0) (EC 2.7.8.5), encoded by EDN81130_1.
- H2O + Phosphatidylglycerophosphate (dihexadecanoyl, n-C16:0) => Phosphatidylglycerol (dihexadecanoyl, n-C16:0) + Phosphate in the cytosol. Phosphatidylglycerol phosphate phosphatase (n-C16:0) (EC 3.1.3.27), no gene assigned.
- CDP-1,2-dihexadecanoylglycerol + L-Serine => CMP + H+ + Phosphatidylserine (dihexadecanoyl, n-C16:0) in the cytosol. Phosphatidylserine syntase (n-C16:0) (EC 2.7.8.8), no gene assigned.
- H+ + Phosphatidylserine (dihexadecanoyl, n-C16:0) => CO2 + Phosphatidylethanolamine (dihexadecanoyl, n-C16:0) in the cytosol. Phosphatidylserine decarboxylase (n-C16:0) (EC 4.1.1.65), no gene assigned.
- Glycerophosphoglycerol + H2O => Glycerol + Glycerol 3-phosphate + H+ in the cytosol. Glycerophosphodiester phosphodiesterase (Glycerophosphoglycerol) (EC 3.1.4.46), encoded by EDN79981_1.
- Glycerol 3-phosphate + Palmitoyl-ACP (n-C16:0ACP) => 1-hexadecanoyl-sn-glycerol 3-phosphate + Acyl carrier protein in the cytosol. Glycerol-3-phosphate acyltransferase (C16:0) (EC 2.3.1.15), no gene assigned.
- 1-hexadecanoyl-sn-glycerol 3-phosphate + Palmitoyl-ACP (n-C16:0ACP) => Acyl carrier protein + 1,2-dihexadecanoyl-sn-glycerol 3-phosphate in the cytosol. 1-hexadecanoyl-sn-glycerol 3-phosphate O-acyltransferase (n-C16:0) (EC 2.3.1.51), encoded by EDN80162_1 or EDN81237_1 or EDN81404_1.
- Glycerol 3-phosphate + Cis-hexadec-9-enoyl-[acyl-carrier protein] (n-C16:1) => 1-hexadec-9-enoyl-sn-glycerol 3-phosphate + Acyl carrier protein in the cytosol. Glycerol-3-phosphate acyltransferase (C16:1) (EC 2.3.1.15), no gene assigned.
- 1-hexadec-9-enoyl-sn-glycerol 3-phosphate + Cis-hexadec-9-enoyl-[acyl-carrier protein] (n-C16:1) => Acyl carrier protein + 1,2-dihexadec-9-enoyl-sn-glycerol 3-phosphate in the cytosol. 1-hexadec-7-enoyl-sn-glycerol 3-phosphate O-acyltransferase (n-C16:1) (EC 2.3.1.51), encoded by EDN81404_1.
- Glycerol 3-phosphate + Cis-octadec-11-enoyl-[acyl-carrier protein] (n-C18:1) => 1-octadec-11-enoyl-sn-glycerol 3-phosphate + Acyl carrier protein in the cytosol. Glycerol-3-phosphate acyltransferase (C18:1) (EC 2.3.1.15), no gene assigned.
- 1-octadec-11-enoyl-sn-glycerol 3-phosphate + Cis-octadec-11-enoyl-[acyl-carrier protein] (n-C18:1) => Acyl carrier protein + 1,2-dioctadec-11-enoyl-sn-glycerol 3-phosphate in the cytosol. 1-octadec-7-enoyl-sn-glycerol 3-phosphate O-acyltransferase (n-C18:1) (EC 2.3.1.51), encoded by EDN81404_1.
- Glycerol 3-phosphate + NAD+ <=> Dihydroxyacetone phosphate + H+ + NADH in the cytosol. Glycerol-3-phosphate dehydrogenase (NAD) (EC 1.1.1.94), encoded by EDN81401_1.
- 2-hexadec-9-enoyl-sn-glycerol 3-phosphate + H2O => Glycerol 3-phosphate + 2 H+ + Hexadecenoate (n-C16:1) in the cytosol. Lysophospholipase L2 (2-acylglycerophosphotidate, n-C16:1), no gene assigned.
- 2-Acyl-sn-glycero-3-phosphoethanolamine (n-C16:1) + ATP + Hexadecenoate (n-C16:1) => AMP + Phosphatidylethanolamine (dihexadec-9enoyl, n-C16:1) + Diphosphate in the cytosol. 2-acyl-glycerophospho-ethanolamine acyltransferase (n-C16:1), encoded by EDN79947_1.
- 2-Acyl-sn-glycero-3-phosphoglycerol (n-C16:1) + ATP + Hexadecenoate (n-C16:1) => AMP + Phosphatidylglycerol (dihexadec-9-enoyl, n-C16:1) + Diphosphate in the cytosol. 2-acyl-glycerophospho-glycerol acyltransferase (n-C16:1), encoded by EDN79947_1.
- 2-Acyl-sn-glycero-3-phosphoethanolamine (n-C16:0) + H2O => Sn-Glycero-3-phosphoethanolamine + H+ + Hexadecanoate (n-C16:0) in the cytosol. Lysophospholipase L2 (2-acylglycerophosphoethanolamine, n-C16:0) (EC 3.1.1.5), encoded by EDN80727_1.
- Sn-Glycero-3-phosphoethanolamine + H2O => Ethanolamine + Glycerol 3-phosphate + H+ in the cytosol. Glycerophosphodiester phosphodiesterase (Glycerophosphoethanolamine) (EC 3.1.4.46), encoded by EDN79981_1 or EDN81519_1.
- 2-Acyl-sn-glycero-3-phosphoethanolamine (n-C16:0) + ATP + Hexadecanoate (n-C16:0) => AMP + Phosphatidylethanolamine (dihexadecanoyl, n-C16:0) + Diphosphate in the cytosol. 2-acyl-glycerophospho-ethanolamine acyltransferase (n-C16:0) (EC 2.3.1.40), encoded by EDN79947_1.
- H2O + Phosphatidylglycerophosphate (dihexadecanoyl, n-C16:0) => Phosphatidylglycerol (dihexadecanoyl, n-C16:0) + Phosphate in the periplasm. Phosphatidylglycerol phosphate phosphatase (periplasm, n-C16:0) (EC 3.1.3.27), no gene assigned.
- 2 Phosphatidylglycerol (dihexadecanoyl, n-C16:0) <=> Cardiolipin (tetrahexadecanoyl, n-C16:0) + Glycerol in the periplasm. Cardiolipin synthase (periplasmic, n-C16:0), encoded by EDN80222_1 or EDN81739_1.
- Cardiolipin (tetrahexadecanoyl, n-C16:0) + H2O => H+ + 1,2-dihexadecanoyl-sn-glycerol 3-phosphate + Phosphatidylglycerol (dihexadecanoyl, n-C16:0) in the periplasm. Cardiolipin hydrolase (periplasm, n-C16:0), no gene assigned.
- H2O + 1,2-dihexadecanoyl-sn-glycerol 3-phosphate => 1,2-Diacyl-sn-glycerol (dihexadecanoyl, n-C16:0) + Phosphate in the periplasm. Phosphatidate phosphatase (periplasmic, n-C16:0) (EC 3.1.3.4), no gene assigned.
- H2O + 1,2-dihexadec-9-enoyl-sn-glycerol 3-phosphate => 2-hexadec-9-enoyl-sn-glycerol 3-phosphate + Hexadecenoate (n-C16:1) in the periplasm. Phospholipase A1 (phosphatidate, n-C16:1) (periplasm), no gene assigned.
- H2O + Phosphatidylethanolamine (didodecanoyl, n-C12:0) => 2-Acyl-sn-glycero-3-phosphoethanolamine (n-C12:0) + Dodecanoate (n-C12:0) + H+ in the periplasm. Phospholipase A1 (phosphatidylethanolamine, n-C12:0) (periplasm), no gene assigned.
- H2O + Phosphatidylethanolamine (ditetradecanoyl, n-C14:0) => 2-Acyl-sn-glycero-3-phosphoethanolamine (n-C14:0) + H+ + Tetradecanoate (n-C14:0) in the periplasm. Phospholipase A1 (phosphatidylethanolamine, n-C14:0) (periplasm), no gene assigned.
- H2O + Phosphatidylethanolamine (ditetradec-7-enoyl, n-C14:1) => 2-Acyl-sn-glycero-3-phosphoethanolamine (n-C14:1) + H+ + Tetradecenoate (n-C14:1) in the periplasm. Phospholipase A1 (phosphatidylethanolamine, n-C14:1) (periplasm), no gene assigned.
- H2O + Phosphatidylethanolamine (dihexadecanoyl, n-C16:0) => 2-Acyl-sn-glycero-3-phosphoethanolamine (n-C16:0) + H+ + Hexadecanoate (n-C16:0) in the periplasm. Phospholipase A1 (phosphatidylethanolamine, n-C16:0) (periplasm) (EC 3.1.1.32), no gene assigned.
- H2O + Phosphatidylethanolamine (dihexadec-9enoyl, n-C16:1) => 2-Acyl-sn-glycero-3-phosphoethanolamine (n-C16:1) + H+ + Hexadecenoate (n-C16:1) in the periplasm. Phospholipase A1 (phosphatidylethanolamine, n-C16:1) (periplasm), no gene assigned.
- H2O + Phosphatidylethanolamine (dioctadecanoyl, n-C18:0) => 2-Acyl-sn-glycero-3-phosphoethanolamine (n-C18:0) + H+ + Octadecanoate (n-C18:0) in the periplasm. Phospholipase A1 (phosphatidylethanolamine, n-C18:0) (periplasm) (EC 3.1.1.32), no gene assigned.
- H2O + Phosphatidylethanolamine (dioctadec-11-enoyl, n-C18:1) => 2-Acyl-sn-glycero-3-phosphoethanolamine (n-C18:1) + H+ + Octadecenoate (n-C18:1) in the periplasm. Phospholipase A1 (phosphatidylethanolamine, n-C18:1) (periplasm), no gene assigned.
- H2O + Phosphatidylglycerol (didodecanoyl, n-C12:0) => 2-Acyl-sn-glycero-3-phosphoglycerol (n-C12:0) + Dodecanoate (n-C12:0) + H+ in the periplasm. Phospholipase A1 (phosphatidylglycerol, n-C12:0) (periplasm), no gene assigned.
- H2O + Phosphatidylglycerol (ditetradecanoyl, n-C14:0) => 2-Acyl-sn-glycero-3-phosphoglycerol (n-C14:0) + H+ + Tetradecanoate (n-C14:0) in the periplasm. Phospholipase A1 (phosphatidylglycerol, n-C14:0) (periplasm), no gene assigned.
- H2O + Phosphatidylglycerol (ditetradec-7-enoyl, n-C14:1) => 2-Acyl-sn-glycero-3-phosphoglycerol (n-C14:1) + H+ + Tetradecenoate (n-C14:1) in the periplasm. Phospholipase A1 (phosphatidylglycerol, n-C14:1) (periplasm), no gene assigned.
- H2O + Phosphatidylglycerol (dihexadec-9-enoyl, n-C16:1) => 2-Acyl-sn-glycero-3-phosphoglycerol (n-C16:1) + H+ + Hexadecenoate (n-C16:1) in the periplasm. Phospholipase A1 (phosphatidylglycerol, n-C16:1) (periplasm), no gene assigned.
- H2O + Phosphatidylglycerol (dioctadec-11-enoyl, n-C18:1) => 2-Acyl-sn-glycero-3-phosphoglycerol (n-C18:1) + H+ + Octadecenoate (n-C18:1) in the periplasm. Phospholipase A1 (phosphatidylglycerol, n-C18:1) (periplasm), no gene assigned.
- H2O + 1,2-dioctadec-11-enoyl-sn-glycerol 3-phosphate => 1-octadec-11-enoyl-sn-glycerol 3-phosphate + H+ + Octadecenoate (n-C18:1) in the periplasm. Phospholipase A2 (phosphatidate, n-C18:1) (periplasm), no gene assigned.
- 1-octadec-11-enoyl-sn-glycerol 3-phosphate + H2O => Glycerol 3-phosphate + H+ + Octadecenoate (n-C18:1) in the periplasm. Lysophospholipase L1 (2-acylglycerophosphotidate, n-C18:1) (periplasm), no gene assigned.